# Cardiolipin Biosynthesis CL(a-13:0/i-13:0/i-15:0/i-18:0)[rac] (SMP0472155)

Organism: Mus musculus
Category: Metabolite Pathway / Metabolic

## Summary
Cardiolipin (CL) is an important component of the inner mitochondrial membrane where it constitutes about 20% of the total lipid composition. It is essential for the optimal function of numerous enzymes that are involved in mitochondrial energy metabolism (Wikipedia). Cardiolipin biosynthesis occurs mainly in the mitochondria, but there also exists an alternative synthesis route for CDP-diacylglycerol that takes place in the endoplasmic reticulum. This second route may supplement this pathway. All membrane-localized enzymes are coloured dark green in the image. First, dihydroxyacetone phosphate (or glycerone phosphate) from glycolysis is used by the cytosolic enzyme glycerol-3-phosphate dehydrogenase [NAD(+)] to synthesize sn-glycerol 3-phosphate. Second, the mitochondrial outer membrane enzyme glycerol-3-phosphate acyltransferase esterifies an acyl-group to the sn-1 position of sn-glycerol 3-phosphate to form 1-acyl-sn-glycerol 3-phosphate (lysophosphatidic acid or LPA). Third, the enzyme 1-acyl-sn-glycerol-3-phosphate acyltransferase converts LPA into phosphatidic acid (PA or 1,2-diacyl-sn-glycerol 3-phosphate) by esterifying an acyl-group to the sn-2 position of the glycerol backbone. PA is then transferred to the inner mitochondrial membrane to continue cardiolipin synthesis. Fourth, magnesium-dependent phosphatidate cytidylyltransferase catalyzes the conversion of PA into CDP-diacylglycerol. Fifth, CDP-diacylglycerol--glycerol-3-phosphate 3-phosphatidyltransferase synthesizes phosphatidylglycerophosphate (PGP). Sixth, phosphatidylglycerophosphatase and protein-tyrosine phosphatase dephosphorylates PGP to form phosphatidylglycerol (PG). Last, cardiolipin synthase catalyzes the synthesis of cardiolipin by transferring a phosphatidyl group from a second CDP-diacylglycerol to PG. It requires a divalent metal cation cofactor.

## Reactions among these elements
1. Dihydroxyacetone phosphate + NADH => Glycerol 3-phosphate + NAD; enzyme: Glycerol-3-phosphate dehydrogenase [NAD(+)], cytoplasmic (Gpd1)
2. Anteisotridecanoyl-CoA + Glycerol 3-phosphate => Coenzyme A + LysoPA(a-13:0/0:0); enzyme: Glycerol-3-phosphate acyltransferase
3. LysoPA(a-13:0/0:0) + Isotridecanoyl-CoA => PA(a-13:0/i-13:0) + Coenzyme A; enzyme: 1-Acyl-sn-glycerol-3-phosphate acyltransferase epsilon
4. Cytidine triphosphate + PA(a-13:0/i-13:0) => Pyrophosphate + CDP-DG(a-13:0/i-13:0); enzyme: Phosphatidate cytidylyltransferase 2
5. CDP-DG(a-13:0/i-13:0) + Glycerol 3-phosphate => PGP(a-13:0/i-13:0) + Cytidine monophosphate; enzyme: CDP-diacylglycerol--glycerol-3-phosphate 3-phosphatidyltransferase, mitochondrial

## Proteins
Glycerol-3-phosphate dehydrogenase [NAD(+)], cytoplasmic (Gpd1, P13707); Glycerol-3-phosphate dehydrogenase [NAD(+)], cytoplasmic (Gpd1, Q5DTS5); 1-Acyl-sn-glycerol-3-phosphate acyltransferase epsilon (Agpat5, Q9D1E8); 1-acyl-sn-glycerol-3-phosphate acyltransferase epsilon (Agpat5, Q8CGN6); Phosphatidate cytidylyltransferase 2 (Cds2, Q99L43); Phosphatidate cytidylyltransferase 2 (Cds2, Q6NSU1); CDP-diacylglycerol--glycerol-3-phosphate 3-phosphatidyltransferase, mitochondrial (Pgs1, Q8BHF7); CDP-diacylglycerol--glycerol-3-phosphate 3-phosphatidyltransferase, mitochondrial (Pgs1, Q8R4R7); Phosphatidylglycerophosphatase and protein-tyrosine phosphatase 1 (Ptpmt1, Q66GT5); Phosphatidylglycerophosphatase and protein-tyrosine phosphatase 1 (Ptpmt1, Q9D622); Glycerol-3-phosphate acyltransferase; Cardiolipin synthase

## Genes in the diagram
Gpam, Crls1

## Metabolites
Anteisotridecanoyl-CoA; CDP-DG(a-13:0/i-13:0); CDP-DG(i-15:0/i-18:0); Coenzyme A; Cytidine monophosphate; Cytidine triphosphate; Dihydroxyacetone phosphate; Glycerol 3-phosphate; Hydrogen Ion; Isotridecanoyl-CoA; LysoPA(a-13:0/0:0); NAD; NADH; PA(a-13:0/i-13:0); PG(16:0/16:0); PGP(a-13:0/i-13:0); Phosphate; Pyrophosphate; Water

## References
PMID 3027100, PMID 3755721, PMID 3015943, PMID 1721057, PMID 16682971, PMID 16141072